Pathway: Metabolic pathways - Malaciobacter pacificus (part 2 of 5)
KEGG pathway apai01100
Organism: Malaciobacter pacificus (Prokaryotes > Bacteria > Campylobacterota > Malaciobacter)
Derived from the reference map by orthology, which does not show that the pathway is active here.

Citrate cycle, first carbon oxidation, oxaloacetate => 2-oxoglutarate (module M00010, complete in this genome)
3) Isocitrate <=> 2-Oxoglutarate. Isocitrate + NADP+ <=> Oxalosuccinate + NADPH + H+ (R01899, EC 1.1.1.42). Catalysed by isocitrate dehydrogenase: icd (APAC_1279). Then: Oxalosuccinate <=> 2-Oxoglutarate + CO2 (R00268, EC 1.1.1.42). Catalysed by isocitrate dehydrogenase: icd. Alternatively: Isocitrate + NADP+ <=> 2-Oxoglutarate + CO2 + NADPH + H+ (R00267, EC 1.1.1.42). Catalysed by isocitrate dehydrogenase: icd.

UDP-MurNAc biosynthesis, Fru-6P => UDP-MurNAc (module M00995, complete in this genome)
1) D-Fructose 6-phosphate <=> D-Glucosamine 6-phosphate. L-Glutamine + D-Fructose 6-phosphate <=> L-Glutamate + D-Glucosamine 6-phosphate (R00768, EC 2.6.1.16). Catalysed by glutamine---fructose-6-phosphate transaminase (isomerizing): glmS (APAC_0484).
2) D-Glucosamine 6-phosphate <=> alpha-D-Glucosamine 1-phosphate. alpha-D-Glucosamine 1-phosphate <=> D-Glucosamine 6-phosphate (R02060, EC 5.4.2.10). Catalysed by phosphoglucosamine mutase: glmM (APAC_0192).
3) alpha-D-Glucosamine 1-phosphate <=> N-Acetyl-alpha-D-glucosamine 1-phosphate. Acetyl-CoA + alpha-D-Glucosamine 1-phosphate <=> CoA + N-Acetyl-alpha-D-glucosamine 1-phosphate (R05332, EC 2.3.1.157). Catalysed by bifunctional UDP-N-acetylglucosamine pyrophosphorylase / glucosamine-1-phosphate N-acetyltransferase: glmU (APAC_2441).
4) N-Acetyl-alpha-D-glucosamine 1-phosphate <=> UDP-N-acetyl-alpha-D-glucosamine. UTP + N-Acetyl-alpha-D-glucosamine 1-phosphate <=> Diphosphate + UDP-N-acetyl-alpha-D-glucosamine (R00416, EC 2.7.7.23). Catalysed by bifunctional UDP-N-acetylglucosamine pyrophosphorylase / glucosamine-1-phosphate N-acetyltransferase: glmU.
5) UDP-N-acetyl-alpha-D-glucosamine <=> UDP-N-acetyl-3-(1-carboxyvinyl)-D-glucosamine. Phosphoenolpyruvate + UDP-N-acetyl-alpha-D-glucosamine <=> UDP-N-acetyl-3-(1-carboxyvinyl)-D-glucosamine + Orthophosphate (R00660, EC 2.5.1.7). Catalysed by UDP-N-acetylglucosamine 1-carboxyvinyltransferase: murA (APAC_1841).
6) UDP-N-acetyl-3-(1-carboxyvinyl)-D-glucosamine <=> UDP-N-acetylmuramate. UDP-N-acetylmuramate + NAD+ <=> UDP-N-acetyl-3-(1-carboxyvinyl)-D-glucosamine + NADH + H+ (R03191, EC 1.3.1.98). Catalysed by UDP-N-acetylmuramate dehydrogenase: murB (APAC_2465). Alternatively: UDP-N-acetylmuramate + NADP+ <=> UDP-N-acetyl-3-(1-carboxyvinyl)-D-glucosamine + NADPH + H+ (R03192, EC 1.3.1.98). Catalysed by UDP-N-acetylmuramate dehydrogenase: murB.

Tryptophan biosynthesis, chorismate => tryptophan (module M00023, complete in this genome)
1) Chorismate <=> Anthranilate. Chorismate + Ammonia <=> Anthranilate + Pyruvate + H2O (R00985, EC 4.1.3.27). Catalysed by anthranilate synthase component I: trpE (APAC_0748); anthranilate synthase component II: trpG (APAC_2172). Alternatively: Chorismate + L-Glutamine <=> Anthranilate + Pyruvate + L-Glutamate (R00986, EC 4.1.3.27). Catalysed by anthranilate synthase component I: trpE; anthranilate synthase component II: trpG.
2) Anthranilate <=> N-(5-Phospho-D-ribosyl)anthranilate. N-(5-Phospho-D-ribosyl)anthranilate + Diphosphate <=> Anthranilate + 5-Phospho-alpha-D-ribose 1-diphosphate (R01073, EC 2.4.2.18). Catalysed by anthranilate phosphoribosyltransferase: trpD (APAC_1545).
3) N-(5-Phospho-D-ribosyl)anthranilate <=> 1-(2-Carboxyphenylamino)-1-deoxy-D-ribulose 5-phosphate (R03509, EC 5.3.1.24). Catalysed by phosphoribosylanthranilate isomerase: trpF (APAC_1699).
4) 1-(2-Carboxyphenylamino)-1-deoxy-D-ribulose 5-phosphate <=> Indoleglycerol phosphate. 1-(2-Carboxyphenylamino)-1-deoxy-D-ribulose 5-phosphate <=> Indoleglycerol phosphate + CO2 + H2O (R03508, EC 4.1.1.48). Catalysed by indole-3-glycerol phosphate synthase: trpC (APAC_1689).
5) Indoleglycerol phosphate <=> L-Tryptophan. L-Serine + Indoleglycerol phosphate <=> L-Tryptophan + D-Glyceraldehyde 3-phosphate + H2O (R02722, EC 4.2.1.20). Catalysed by tryptophan synthase alpha chain: trpA (APAC_2011); tryptophan synthase beta chain: trpB1 (APAC_0041), trpB2 (APAC_0760).

Ornithine biosynthesis, glutamate => ornithine (module M00028, complete in this genome)
1) L-Glutamate <=> N-Acetyl-L-glutamate. Acetyl-CoA + L-Glutamate <=> CoA + N-Acetyl-L-glutamate (R00259, EC 2.3.1.1). Catalysed by amino-acid N-acetyltransferase: APAC_1251; glutamate N-acetyltransferase / amino-acid N-acetyltransferase: argJ (APAC_1727).
2) N-Acetyl-L-glutamate <=> N-Acetyl-L-glutamate 5-phosphate. ATP + N-Acetyl-L-glutamate <=> ADP + N-Acetyl-L-glutamate 5-phosphate (R02649, EC 2.7.2.8). Catalysed by acetylglutamate kinase: argB (APAC_0332).
3) N-Acetyl-L-glutamate 5-phosphate <=> N-Acetyl-L-glutamate 5-semialdehyde. N-Acetyl-L-glutamate 5-semialdehyde + Orthophosphate + NADP+ <=> N-Acetyl-L-glutamate 5-phosphate + NADPH + H+ (R03443, EC 1.2.1.38). Catalysed by N-acetyl-gamma-glutamyl-phosphate reductase: argC (APAC_0690).
4) N-Acetyl-L-glutamate 5-semialdehyde <=> N-Acetylornithine. N-Acetylornithine + 2-Oxoglutarate <=> N-Acetyl-L-glutamate 5-semialdehyde + L-Glutamate (R02283, EC 2.6.1.11). Catalysed by acetylornithine/N-succinyldiaminopimelate aminotransferase: argD.
5) N-Acetylornithine <=> L-Ornithine. N-Acetylornithine + L-Glutamate <=> L-Ornithine + N-Acetyl-L-glutamate (R02282, EC 2.3.1.35). Catalysed by glutamate N-acetyltransferase / amino-acid N-acetyltransferase: argJ.

Guanine ribonucleotide biosynthesis, IMP => GDP,GTP (module M00050, complete in this genome)
1) IMP <=> Xanthosine 5'-phosphate. IMP + NAD+ + H2O <=> Xanthosine 5'-phosphate + NADH + H+ (R01130, EC 1.1.1.205). Catalysed by IMP dehydrogenase: guaB (APAC_1103).
2) Xanthosine 5'-phosphate <=> GMP. ATP + Xanthosine 5'-phosphate + Ammonia <=> AMP + Diphosphate + GMP (R01230, EC 6.3.5.2). Catalysed by GMP synthase (glutamine-hydrolysing): APAC_0964, guaA (APAC_1623). Alternatively: ATP + Xanthosine 5'-phosphate + L-Glutamine + H2O <=> AMP + Diphosphate + GMP + L-Glutamate (R01231, EC 6.3.5.2). Catalysed by GMP synthase (glutamine-hydrolysing): APAC_0964, guaA.
3) GMP <=> GDP. ATP + GMP <=> ADP + GDP (R00332, EC 2.7.4.8). Catalysed by guanylate kinase: gmk (APAC_0562).
4) GDP <=> GTP. ATP + GDP <=> ADP + GTP (R00330, EC 2.7.4.6). Catalysed by nucleoside-diphosphate kinase: ndk.

Pyrimidine ribonucleotide biosynthesis, UMP => UDP/UTP,CDP/CTP (module M00052, complete in this genome)
1) UMP <=> UDP. ATP + UMP <=> ADP + UDP (R00158, EC 2.7.4.22). Catalysed by uridylate kinase: pyrH (APAC_0744).
2) UDP <=> UTP. ATP + UDP <=> ADP + UTP (R00156, EC 2.7.4.6). Catalysed by nucleoside-diphosphate kinase: ndk.
3) UTP <=> CTP. ATP + UTP + Ammonia <=> ADP + Orthophosphate + CTP (R00571, EC 6.3.4.2). Catalysed by CTP synthase: pyrG (APAC_2523). Alternatively: ATP + UTP + L-Glutamine + H2O <=> ADP + Orthophosphate + CTP + L-Glutamate (R00573, EC 6.3.4.2). Catalysed by CTP synthase: pyrG.
4) CTP <=> CDP. ATP + CDP <=> ADP + CTP (R00570, EC 2.7.4.6). Catalysed by nucleoside-diphosphate kinase: ndk.

Ectoine biosynthesis, aspartate => ectoine (module M00033, complete in this genome)
1) L-Aspartate <=> 4-Phospho-L-aspartate. Reaction R00480 (APAC_0827, lysC), as in step 1 of module M00016.
2) 4-Phospho-L-aspartate <=> L-Aspartate 4-semialdehyde. Reaction R02291 (asd), as in step 2 of module M00016.
3) L-Aspartate 4-semialdehyde <=> L-2,4-Diaminobutanoate. L-Glutamate + L-Aspartate 4-semialdehyde <=> 2-Oxoglutarate + L-2,4-Diaminobutanoate (R06977, EC 2.6.1.76). Catalysed by diaminobutyrate-2-oxoglutarate transaminase: ectB (APAC_0830).
4) L-2,4-Diaminobutanoate <=> N(gamma)-Acetyldiaminobutyrate. L-2,4-Diaminobutanoate + Acetyl-CoA <=> N(gamma)-Acetyldiaminobutyrate + CoA (R06978, EC 2.3.1.178). Catalysed by L-2,4-diaminobutyric acid acetyltransferase: ectA (APAC_0831).
5) N(gamma)-Acetyldiaminobutyrate <=> Ectoine. N(gamma)-Acetyldiaminobutyrate <=> H2O + Ectoine (R06979, EC 4.2.1.108). Catalysed by L-ectoine synthase: ectC (APAC_0829).

NAD biosynthesis, aspartate => quinolinate => NAD (module M00115, complete in this genome)
1) L-Aspartate <=> Iminoaspartate. L-Aspartate + Oxygen <=> Iminoaspartate + Hydrogen peroxide (R00481, EC 1.4.3.16). Catalysed by L-aspartate oxidase: nadB (APAC_1625).
2) Iminoaspartate <=> Quinolinate. Quinolinate + 2 H2O + Orthophosphate <=> Iminoaspartate + Glycerone phosphate (R04292, EC 2.5.1.72). Catalysed by quinolinate synthase: nadA (APAC_0297).
3) Quinolinate <=> Nicotinate D-ribonucleotide. Nicotinate D-ribonucleotide + Diphosphate + CO2 <=> Quinolinate + 5-Phospho-alpha-D-ribose 1-diphosphate (R03348, EC 2.4.2.19). Catalysed by nicotinate-nucleotide pyrophosphorylase (carboxylating): nadC (APAC_0298).
4) Nicotinate D-ribonucleotide <=> Deamino-NAD+. ATP + Nicotinate D-ribonucleotide <=> Diphosphate + Deamino-NAD+ (R03005, EC 2.7.7.18). Catalysed by nicotinate-nucleotide adenylyltransferase: nadD (APAC_0248).
5) Deamino-NAD+ <=> NAD+. ATP + Deamino-NAD+ + Ammonia <=> AMP + Diphosphate + NAD+ (R00189, EC 6.3.1.5). Catalysed by NAD+ synthase: nadE (APAC_1516).

Pantothenate biosynthesis, valine/L-aspartate => pantothenate (module M00119, complete in this genome)
1) L-Valine <=> 3-Methyl-2-oxobutanoic acid. Reaction R01214 (ilvE), as in step 5 of module M00019.
2) 3-Methyl-2-oxobutanoic acid <=> 2-Dehydropantoate. 5,10-Methylenetetrahydrofolate + 3-Methyl-2-oxobutanoic acid + H2O <=> Tetrahydrofolate + 2-Dehydropantoate (R01226, EC 2.1.2.11). Catalysed by 3-methyl-2-oxobutanoate hydroxymethyltransferase: panB (APAC_2020).
3) 2-Dehydropantoate <=> (R)-Pantoate. (R)-Pantoate + NADP+ <=> 2-Dehydropantoate + NADPH + H+ (R02472, EC 1.1.1.169). Catalysed by 2-dehydropantoate 2-reductase: panE (APAC_0259).
4) New starting compound: L-Aspartate <=> beta-Alanine. L-Aspartate <=> beta-Alanine + CO2 (R00489, EC 4.1.1.11). Catalysed by aspartate 1-decarboxylase: panD (APAC_0469).
5) (R)-Pantoate + beta-Alanine <=> Pantothenate. ATP + (R)-Pantoate + beta-Alanine <=> AMP + Diphosphate + Pantothenate (R02473, EC 6.3.2.1). Catalysed by pantoate--beta-alanine ligase: panC (APAC_2312).

Pentose phosphate pathway, non-oxidative phase, fructose-6P => ribose-5P (module M00007, complete in this genome)
1) D-Fructose 6-phosphate + D-Glyceraldehyde 3-phosphate <=> D-Erythrose 4-phosphate + D-Xylulose 5-phosphate (R01067, EC 2.2.1.1). Catalysed by transketolase: tkt (APAC_2371).
2) D-Erythrose 4-phosphate + D-Fructose 6-phosphate <=> Sedoheptulose 7-phosphate + D-Glyceraldehyde 3-phosphate. Sedoheptulose 7-phosphate + D-Glyceraldehyde 3-phosphate <=> D-Erythrose 4-phosphate + D-Fructose 6-phosphate (R08575, EC 2.2.1.2). Catalysed by transaldolase: tal (APAC_2306).
3) Sedoheptulose 7-phosphate + D-Glyceraldehyde 3-phosphate <=> D-Ribose 5-phosphate + D-Xylulose 5-phosphate (R01641, EC 2.2.1.1). Catalysed by transketolase: tkt.
4) D-Xylulose 5-phosphate <=> D-Ribulose 5-phosphate. D-Ribulose 5-phosphate <=> D-Xylulose 5-phosphate (R01529, EC 5.1.3.1). Catalysed by ribulose-phosphate 3-epimerase: rpe (APAC_1700).
5) D-Ribulose 5-phosphate <=> D-Ribose 5-phosphate. D-Ribose 5-phosphate <=> D-Ribulose 5-phosphate (R01056, EC 5.3.1.6). Catalysed by ribose 5-phosphate isomerase B: rpiB (APAC_0732).

Coenzyme A biosynthesis, pantothenate => CoA (module M00120, complete in this genome)
1) Pantothenate <=> D-4'-Phosphopantothenate. ATP + Pantothenate <=> ADP + D-4'-Phosphopantothenate (R03018, EC 2.7.1.33). Catalysed by type III pantothenate kinase: coaX (APAC_0345).
2) D-4'-Phosphopantothenate <=> (R)-4'-Phosphopantothenoyl-L-cysteine. CTP + D-4'-Phosphopantothenate + L-Cysteine <=> CMP + Diphosphate + (R)-4'-Phosphopantothenoyl-L-cysteine (R04231, EC 6.3.2.5). Catalysed by phosphopantothenoylcysteine decarboxylase / phosphopantothenate---cysteine ligase: dfp (APAC_2440).
3) (R)-4'-Phosphopantothenoyl-L-cysteine <=> Pantetheine 4'-phosphate. (R)-4'-Phosphopantothenoyl-L-cysteine <=> Pantetheine 4'-phosphate + CO2 (R03269, EC 4.1.1.36). Catalysed by phosphopantothenoylcysteine decarboxylase / phosphopantothenate---cysteine ligase: dfp.
4) Pantetheine 4'-phosphate <=> Dephospho-CoA. ATP + Pantetheine 4'-phosphate <=> Diphosphate + Dephospho-CoA (R03035, EC 2.7.7.3). Catalysed by pantetheine-phosphate adenylyltransferase: coaD (APAC_1236).
5) Dephospho-CoA <=> CoA. ATP + Dephospho-CoA <=> ADP + CoA (R00130, EC 2.7.1.24). Catalysed by dephospho-CoA kinase: coaE (APAC_0128).

Biotin biosynthesis, pimeloyl-ACP/CoA => biotin (module M00123, complete in this genome)
1) Pimeloyl-[acyl-carrier protein] <=> 8-Amino-7-oxononanoate. Pimeloyl-[acyl-carrier protein] + L-Alanine <=> 8-Amino-7-oxononanoate + Acyl-carrier protein + CO2 (R10124, EC 2.3.1.47). Catalysed by 8-amino-7-oxononanoate synthase: bioF (APAC_2265).
2) New starting compound: Pimeloyl-CoA <=> 8-Amino-7-oxononanoate. Pimeloyl-CoA + L-Alanine <=> 8-Amino-7-oxononanoate + CoA + CO2 (R03210, EC 2.3.1.47). Catalysed by 8-amino-7-oxononanoate synthase: bioF.
3) 8-Amino-7-oxononanoate <=> 7,8-Diaminononanoate. S-Adenosyl-L-methionine + 8-Amino-7-oxononanoate <=> S-Adenosyl-4-methylthio-2-oxobutanoate + 7,8-Diaminononanoate (R03231, EC 2.6.1.62). Catalysed by adenosylmethionine---8-amino-7-oxononanoate aminotransferase: bioA (APAC_1932).
4) 7,8-Diaminononanoate <=> Dethiobiotin. ATP + 7,8-Diaminononanoate + CO2 <=> ADP + Orthophosphate + Dethiobiotin (R03182, EC 6.3.3.3). Catalysed by dethiobiotin synthetase: bioD (APAC_2029).
5) Dethiobiotin <=> Biotin. Dethiobiotin + Sulfur donor + 2 S-Adenosyl-L-methionine + 2 e- + 2 H+ <=> Biotin + 2 L-Methionine + 2 5'-Deoxyadenosine (R01078, EC 2.8.1.6). Catalysed by biotin synthase: bioB (APAC_2462).

Molybdenum cofactor biosynthesis, GTP => molybdenum cofactor (module M00880, complete in this genome)
1) GTP <=> (8S)-3',8-Cyclo-7,8-dihydroguanosine 5'-triphosphate. GTP + S-Adenosyl-L-methionine + Reduced acceptor <=> (8S)-3',8-Cyclo-7,8-dihydroguanosine 5'-triphosphate + 5'-Deoxyadenosine + L-Methionine + Acceptor (R09394, EC 4.1.99.22). Catalysed by GTP 3',8-cyclase: moaA (APAC_0357).
2) (8S)-3',8-Cyclo-7,8-dihydroguanosine 5'-triphosphate <=> Precursor Z. (8S)-3',8-Cyclo-7,8-dihydroguanosine 5'-triphosphate + H2O <=> Precursor Z + Diphosphate (R11372, EC 4.6.1.17). Catalysed by cyclic pyranopterin monophosphate synthase: moaC (APAC_2534).
3) Precursor Z <=> Molybdopterin. Precursor Z + 2 Thiocarboxy-[sulfur-carrier protein] <=> Molybdopterin + 2 Sulfur-carrier protein (R09395, EC 2.8.1.12). Catalysed by molybdopterin synthase catalytic subunit: moaE (APAC_2157).
4) Molybdopterin <=> Adenylated molybdopterin. ATP + Molybdopterin <=> Diphosphate + Adenylated molybdopterin (R09726, EC 2.7.7.75). Catalysed by molybdopterin adenylyltransferase: mogA (APAC_1139).
5) Adenylated molybdopterin <=> Molybdoenzyme molybdenum cofactor. Adenylated molybdopterin + Molybdate <=> Molybdoenzyme molybdenum cofactor + AMP + H2O (R09735, EC 2.10.1.1). Catalysed by molybdopterin molybdotransferase: moeA1 (APAC_0324), moeA (APAC_0982), moeA2 (APAC_1465).

Menaquinone biosynthesis, modified futalosine pathway (module M00931, complete in this genome)
1) Chorismate <=> 3-[(1-Carboxyvinyl)oxy]benzoate. Chorismate <=> 3-[(1-Carboxyvinyl)oxy]benzoate + H2O (R10666, EC 4.2.1.151). Catalysed by chorismate dehydratase: mqnA2 (APAC_2159).
2) 3-[(1-Carboxyvinyl)oxy]benzoate <=> 6-Amino-6-deoxyfutalosine. S-Adenosyl-L-methionine + 3-[(1-Carboxyvinyl)oxy]benzoate + H2O <=> 6-Amino-6-deoxyfutalosine + L-Methionine + HCO3- (R10667, EC 2.5.1.120). Catalysed by aminodeoxyfutalosine synthase: APAC_2268.
3) 6-Amino-6-deoxyfutalosine <=> Dehypoxanthine futalosine. 6-Amino-6-deoxyfutalosine + H2O <=> Dehypoxanthine futalosine + Adenine (R10668, EC 3.2.2.30). Catalysed by adenosylhomocysteine/aminodeoxyfutalosine nucleosidase: pfs (APAC_1872).
4) Dehypoxanthine futalosine <=> Cyclic dehypoxanthine futalosine. Dehypoxanthine futalosine + S-Adenosyl-L-methionine <=> Cyclic dehypoxanthine futalosine + 5'-Deoxyadenosine + L-Methionine (R08588, EC 1.21.98.1). Catalysed by cyclic dehypoxanthinyl futalosine synthase: mqnC (APAC_1420).
5) Cyclic dehypoxanthine futalosine <=> 1,4-Dihydroxy-6-naphthoate. Cyclic dehypoxanthine futalosine <=> 1,4-Dihydroxy-6-naphthoate + Glycerone (R08589, EC 4.1.99.29). Catalysed by 5,8-dihydroxy-2-naphthoate synthase: mqnD (APAC_2466).

Adenine ribonucleotide biosynthesis, IMP => ADP,ATP (module M00049, complete in this genome)
1) IMP <=> N6-(1,2-Dicarboxyethyl)-AMP. GTP + IMP + L-Aspartate <=> GDP + Orthophosphate + N6-(1,2-Dicarboxyethyl)-AMP (R01135, EC 6.3.4.4). Catalysed by adenylosuccinate synthase: purA (APAC_0138).
2) N6-(1,2-Dicarboxyethyl)-AMP <=> AMP. N6-(1,2-Dicarboxyethyl)-AMP <=> Fumarate + AMP (R01083, EC 4.3.2.2). Catalysed by adenylosuccinate lyase: purB.
3) AMP <=> ADP. ATP + AMP <=> 2 ADP (R00127, EC 2.7.4.3). Catalysed by adenylate kinase: adkII (APAC_0818), adk (APAC_0819).
4) ADP <=> ATP. ATP + NDP <=> ADP + Nucleoside triphosphate (R00331, EC 2.7.4.6). Catalysed by nucleoside-diphosphate kinase: ndk.

CMP-KDO biosynthesis, ribulose-5P => CMP-KDO (module M00063, complete in this genome)
1) D-Ribulose 5-phosphate <=> D-Arabinose 5-phosphate. D-Arabinose 5-phosphate <=> D-Ribulose 5-phosphate (R01530, EC 5.3.1.13). Catalysed by arabinose-5-phosphate isomerase: kpsF (APAC_0076).
2) D-Arabinose 5-phosphate <=> 3-Deoxy-D-manno-octulosonate 8-phosphate. 3-Deoxy-D-manno-octulosonate 8-phosphate + Orthophosphate <=> Phosphoenolpyruvate + D-Arabinose 5-phosphate + H2O (R03254, EC 2.5.1.55). Catalysed by 2-dehydro-3-deoxyphosphooctonate aldolase (KDO 8-P synthase): kdsA (APAC_1836).
3) 3-Deoxy-D-manno-octulosonate 8-phosphate <=> 3-Deoxy-D-manno-octulosonate. 3-Deoxy-D-manno-octulosonate 8-phosphate + H2O <=> 3-Deoxy-D-manno-octulosonate + Orthophosphate (R03350, EC 3.1.3.45). Catalysed by 3-deoxy-D-manno-octulosonate 8-phosphate phosphatase (KDO 8-P phosphatase): kdsC (APAC_1247).
4) 3-Deoxy-D-manno-octulosonate <=> CMP-3-deoxy-D-manno-octulosonate. CTP + 3-Deoxy-D-manno-octulosonate <=> Diphosphate + CMP-3-deoxy-D-manno-octulosonate (R03351, EC 2.7.7.38). Catalysed by 3-deoxy-manno-octulosonate cytidylyltransferase (CMP-KDO synthetase): kdsB (APAC_1541).

Entner-Doudoroff pathway, glucose-6P => glyceraldehyde-3P + pyruvate (module M00008, complete in this genome)
1) beta-D-Glucose 6-phosphate <=> D-Glucono-1,5-lactone 6-phosphate. beta-D-Glucose 6-phosphate + NADP+ <=> D-Glucono-1,5-lactone 6-phosphate + NADPH + H+ (R02736, EC 1.1.1.363, 1.1.1.49). Catalysed by glucose-6-phosphate 1-dehydrogenase: zwf (APAC_2015).
2) D-Glucono-1,5-lactone 6-phosphate <=> 6-Phospho-D-gluconate. D-Glucono-1,5-lactone 6-phosphate + H2O <=> 6-Phospho-D-gluconate (R02035, EC 3.1.1.31). Catalysed by 6-phosphogluconolactonase: pgl (APAC_2014).
3) 6-Phospho-D-gluconate <=> 2-Dehydro-3-deoxy-6-phospho-D-gluconate. 6-Phospho-D-gluconate <=> 2-Dehydro-3-deoxy-6-phospho-D-gluconate + H2O (R02036, EC 4.2.1.12). Catalysed by phosphogluconate dehydratase: edd (APAC_2013).
4) 2-Dehydro-3-deoxy-6-phospho-D-gluconate <=> D-Glyceraldehyde 3-phosphate + Pyruvate (R05605, EC 4.1.2.14). Catalysed by 2-dehydro-3-deoxyphosphogluconate aldolase / (4S)-4-hydroxy-2-oxoglutarate aldolase: eda (APAC_2012).

Leucine biosynthesis, 2-oxoisovalerate => 2-oxoisocaproate (module M00432, complete in this genome)
1) 3-Methyl-2-oxobutanoic acid + Acetyl-CoA <=> alpha-Isopropylmalate. alpha-Isopropylmalate + CoA <=> Acetyl-CoA + 3-Methyl-2-oxobutanoic acid + H2O (R01213, EC 2.3.3.13). Catalysed by 2-isopropylmalate synthase: leuA (APAC_0500).
2) alpha-Isopropylmalate => (2R,3S)-3-Isopropylmalate. alpha-Isopropylmalate <=> 2-Isopropylmaleate + H2O (R03968, EC 4.2.1.33). Catalysed by 3-isopropylmalate/(R)-2-methylmalate dehydratase large subunit: leuC (APAC_0194); 3-isopropylmalate/(R)-2-methylmalate dehydratase small subunit: leuD (APAC_1092). Then: (2R,3S)-3-Isopropylmalate <=> 2-Isopropylmaleate + H2O (R04001, EC 4.2.1.33). Catalysed by 3-isopropylmalate/(R)-2-methylmalate dehydratase large subunit: leuC; 3-isopropylmalate/(R)-2-methylmalate dehydratase small subunit: leuD.
3) (2R,3S)-3-Isopropylmalate <=> 4-Methyl-2-oxopentanoate. (2R,3S)-3-Isopropylmalate + NAD+ <=> (2S)-2-Isopropyl-3-oxosuccinate + NADH + H+ (R04426, EC 1.1.1.85). Catalysed by 3-isopropylmalate dehydrogenase: leuB (APAC_1093). Then: 4-Methyl-2-oxopentanoate + CO2 <=> (2S)-2-Isopropyl-3-oxosuccinate (R01652). Non-enzymatic.

Fatty acid biosynthesis, initiation (module M00082, complete in this genome)
1) Acetyl-CoA <=> Malonyl-CoA. ATP + Acetyl-CoA + HCO3- <=> ADP + Orthophosphate + Malonyl-CoA (R00742, EC 6.4.1.2). Catalysed by acetyl-CoA carboxylase, biotin carboxylase subunit: accC (APAC_0063); acetyl-CoA carboxylase carboxyl transferase subunit alpha: accA (APAC_0317); acetyl-CoA carboxylase carboxyl transferase subunit beta: accD (APAC_0486); acetyl-CoA carboxylase biotin carboxyl carrier protein: accB (APAC_0062).
2) Malonyl-CoA <=> Malonyl-[acyl-carrier protein]. Malonyl-CoA + Acyl-carrier protein <=> CoA + Malonyl-[acyl-carrier protein] (R01626, EC 2.3.1.39). Catalysed by [acyl-carrier-protein] S-malonyltransferase: fabD (APAC_1873).
3) From the substrate of step 1: Acetyl-CoA <=> Acetyl-[acyl-carrier protein]. Reaction R01624. No gene is listed for this step.
4) Acetyl-[acyl-carrier protein] + Malonyl-[acyl-carrier protein] <=> Acetoacetyl-[acp]. Reaction R04355 (fabF), as in step 1 of module M00083.
- Alternative to steps 3-4: Acetyl-CoA + Malonyl-[acyl-carrier protein] <=> Acetoacetyl-[acp]. Acetyl-CoA + Malonyl-[acyl-carrier protein] <=> Acetoacetyl-[acp] + CoA + CO2 (R10707, EC 2.3.1.180). Catalysed by 3-oxoacyl-[acyl-carrier-protein] synthase III: fabH (APAC_2249).

Pyruvate oxidation, pyruvate => acetyl-CoA (module M00307, complete in this genome)
1) Pyruvate + Thiamin diphosphate => 2-(alpha-Hydroxyethyl)thiamine diphosphate. Pyruvate + Thiamin diphosphate <=> 2-(alpha-Hydroxyethyl)thiamine diphosphate + CO2 (R00014, EC 1.2.4.1, 2.2.1.6). Catalysed by pyruvate dehydrogenase E1 component: aceE (APAC_2296); acetolactate synthase I/II/III large subunit: ilvI, als; acetolactate synthase I/III small subunit: ilvH.
2) 2-(alpha-Hydroxyethyl)thiamine diphosphate + Enzyme N6-(lipoyl)lysine <=> [Dihydrolipoyllysine-residue acetyltransferase] S-acetyldihydrolipoyllysine + Thiamin diphosphate (R03270, EC 1.2.4.1). Catalysed by pyruvate dehydrogenase E1 component: aceE.
3) [Dihydrolipoyllysine-residue acetyltransferase] S-acetyldihydrolipoyllysine => Acetyl-CoA + Enzyme N6-(dihydrolipoyl)lysine. Acetyl-CoA + Enzyme N6-(dihydrolipoyl)lysine <=> CoA + [Dihydrolipoyllysine-residue acetyltransferase] S-acetyldihydrolipoyllysine (R02569, EC 2.3.1.12). Catalysed by pyruvate dehydrogenase E2 component (dihydrolipoyllysine-residue acetyltransferase): aceF (APAC_2295).
- Alternative to steps 1-3: Pyruvate <=> Acetyl-CoA. Pyruvate + CoA + NAD+ <=> Acetyl-CoA + CO2 + NADH + H+ (R00209, EC 1.2.1.104). Catalysed by pyruvate dehydrogenase E1 component: aceE; dihydrolipoyl dehydrogenase: lpdA (APAC_2294); pyruvate dehydrogenase E2 component (dihydrolipoyllysine-residue acetyltransferase): aceF. Alternatively: 2 Reduced ferredoxin + Acetyl-CoA + CO2 + 2 H+ <=> 2 Oxidized ferredoxin + Pyruvate + CoA (R01196, EC 1.2.7.1, 1.2.7.11). Catalysed by pyruvate ferredoxin oxidoreductase alpha subunit: porA (APAC_0173); pyruvate ferredoxin oxidoreductase beta subunit: porB (APAC_0172); pyruvate ferredoxin oxidoreductase delta subunit: porD (APAC_0174); pyruvate ferredoxin oxidoreductase gamma subunit: porG (APAC_0175); 2-oxoglutarate/2-oxoacid ferredoxin oxidoreductase subunit alpha: oorA (APAC_1694); 2-oxoglutarate/2-oxoacid ferredoxin oxidoreductase subunit beta: oorB (APAC_1695). Alternatively: Pyruvate + CoA + Oxidized flavodoxin <=> Acetyl-CoA + CO2 + Reduced flavodoxin (R10866, EC 1.2.8.1). Catalysed by pyruvate synthase (flavodoxin) subunit A: porA; pyruvate synthase (flavodoxin) subunit B: porB; pyruvate synthase (flavodoxin) subunit C: porG; pyruvate synthase (flavodoxin) subunit D: porD.
4) Enzyme N6-(dihydrolipoyl)lysine <=> Enzyme N6-(lipoyl)lysine. Enzyme N6-(dihydrolipoyl)lysine + NAD+ <=> Enzyme N6-(lipoyl)lysine + NADH + H+ (R07618, EC 1.8.1.4). Catalysed by dihydrolipoyl dehydrogenase: lpdA.

dTDP-L-Rha biosynthesis, Glc-1P => dTDP-L-Rha (module M00793, complete in this genome)
1) D-Glucose 1-phosphate <=> dTDP-glucose. dTTP + D-Glucose 1-phosphate <=> Diphosphate + dTDP-glucose (R02328, EC 2.7.7.24). Catalysed by glucose-1-phosphate thymidylyltransferase: APAC_1743.
2) dTDP-glucose <=> dTDP-4-oxo-6-deoxy-D-glucose. dTDP-glucose <=> dTDP-4-oxo-6-deoxy-D-glucose + H2O (R06513, EC 4.2.1.46). Catalysed by dTDP-glucose 4,6-dehydratase: APAC_1740.
3) dTDP-4-oxo-6-deoxy-D-glucose <=> dTDP-4-dehydro-beta-L-rhamnose (R06514, EC 5.1.3.13). Catalysed by dTDP-4-dehydrorhamnose 3,5-epimerase: APAC_1742.
4) dTDP-4-dehydro-beta-L-rhamnose <=> dTDP-L-rhamnose. dTDP-L-rhamnose + NADP+ <=> dTDP-4-dehydro-beta-L-rhamnose + NADPH + H+ (R02777, EC 1.1.1.133). Catalysed by dTDP-4-dehydrorhamnose reductase: APAC_1741.

Proline biosynthesis, glutamate => proline (module M00015, complete in this genome)
1) L-Glutamate <=> L-Glutamyl 5-phosphate. ATP + L-Glutamate <=> ADP + L-Glutamyl 5-phosphate (R00239, EC 2.7.2.11). Catalysed by glutamate 5-kinase: proB (APAC_1893).
2) L-Glutamyl 5-phosphate <=> L-Glutamate 5-semialdehyde. L-Glutamate 5-semialdehyde + Orthophosphate + NADP+ <=> L-Glutamyl 5-phosphate + NADPH + H+ (R03313, EC 1.2.1.41). Catalysed by glutamate-5-semialdehyde dehydrogenase: proA (APAC_1992).
3) L-Glutamate 5-semialdehyde <=> (S)-1-Pyrroline-5-carboxylate. L-Glutamate 5-semialdehyde <=> (S)-1-Pyrroline-5-carboxylate + H2O (R03314). Non-enzymatic.
4) (S)-1-Pyrroline-5-carboxylate <=> L-Proline. L-Proline + NADP+ <=> (S)-1-Pyrroline-5-carboxylate + NADPH + H+ (R01251, EC 1.5.1.2). Catalysed by pyrroline-5-carboxylate reductase: proC (APAC_0613).

Assimilatory nitrate reduction, nitrate => ammonia (module M00531, complete in this genome)
1) Nitrate <=> Nitrite. Nitrite + H2O + 2 Oxidized ferredoxin <=> Nitrate + 2 Reduced ferredoxin (R00791, EC 1.7.7.2). Catalysed by ferredoxin-nitrate reductase: narB (APAC_2337).
2) Nitrite <=> Ammonia. Ammonia + 3 NAD+ + 2 H2O <=> Nitrite + 3 NADH + 3 H+ (R00787, EC 1.7.1.4). Catalysed by nitrite reductase [NAD(P)H] small subunit: nirD (APAC_2343); nitrite reductase [NAD(P)H] large subunit: nirB (APAC_2342). Alternatively: Ammonia + 3 NADP+ + 2 H2O <=> Nitrite + 3 NADPH + 3 H+ (R00789, EC 1.7.1.4). Catalysed by nitrite reductase [NAD(P)H] small subunit: nirD; nitrite reductase [NAD(P)H] large subunit: nirB.

Phosphatidylethanolamine (PE) biosynthesis, PA => PS => PE (module M00093, complete in this genome)
1) Phosphatidate <=> CDP-diacylglycerol. CTP + Phosphatidate <=> Diphosphate + CDP-diacylglycerol (R01799, EC 2.7.7.41). Catalysed by phosphatidate cytidylyltransferase: cdsA (APAC_0209).
2) CDP-diacylglycerol <=> Phosphatidylserine. CDP-diacylglycerol + L-Serine <=> CMP + Phosphatidylserine (R01800, EC 2.7.8.8). Catalysed by CDP-diacylglycerol---serine O-phosphatidyltransferase: pssA (APAC_1455).
3) Phosphatidylserine <=> Phosphatidylethanolamine. Phosphatidylserine <=> Phosphatidylethanolamine + CO2 (R02055, EC 4.1.1.65). Catalysed by phosphatidylserine decarboxylase: psd (APAC_2425).

Arginine biosynthesis, ornithine => arginine (module M00844, complete in this genome)
1) Carbamoyl phosphate + L-Ornithine <=> L-Citrulline. Carbamoyl phosphate + L-Ornithine <=> Orthophosphate + L-Citrulline (R01398, EC 2.1.3.3). Catalysed by ornithine carbamoyltransferase: argF (APAC_1390).
2) L-Citrulline + L-Aspartate <=> N-(L-Arginino)succinate. ATP + L-Citrulline + L-Aspartate <=> AMP + Diphosphate + N-(L-Arginino)succinate (R01954, EC 6.3.4.5). Catalysed by argininosuccinate synthase: argG (APAC_1547).
3) N-(L-Arginino)succinate <=> L-Arginine + Fumarate. N-(L-Arginino)succinate <=> Fumarate + L-Arginine (R01086, EC 4.3.2.1). Catalysed by argininosuccinate lyase: argH (APAC_0686).

CMP-Leg5Ac7Ac biosynthesis, UDP-BacNAc4NAc => CMP-Leg5Ac7Ac (module M01011, complete in this genome)
1) UDP-N,N'-diacetylbacillosamine <=> 2,4-Diacetamido-2,4,6-trideoxy-D-mannopyranose. UDP-N,N'-diacetylbacillosamine + H2O <=> UDP + 2,4-Diacetamido-2,4,6-trideoxy-D-mannopyranose (R10187, EC 3.2.1.184). Catalysed by GDP/UDP-N,N'-diacetylbacillosamine 2-epimerase (hydrolysing): legG (APAC_2451).
2) 2,4-Diacetamido-2,4,6-trideoxy-D-mannopyranose <=> N,N'-Diacetyllegionaminate. 2,4-Diacetamido-2,4,6-trideoxy-D-mannopyranose + Phosphoenolpyruvate + H2O <=> N,N'-Diacetyllegionaminate + Orthophosphate (R10304, EC 2.5.1.101). Catalysed by N,N'-diacetyllegionaminate synthase: APAC_2452.
3) N,N'-Diacetyllegionaminate <=> CMP-N,N'-diacetyllegionaminate. CTP + N,N'-Diacetyllegionaminate <=> CMP-N,N'-diacetyllegionaminate + Diphosphate (R10182, EC 2.7.7.82). Catalysed by CMP-N,N'-diacetyllegionaminic acid synthase: APAC_2449.

Cysteine biosynthesis, serine => cysteine (module M00021, complete in this genome)
1) L-Serine <=> O-Acetyl-L-serine. L-Serine + Acetyl-CoA <=> O-Acetyl-L-serine + CoA (R00586, EC 2.3.1.30). Catalysed by serine O-acetyltransferase: cysE (APAC_1232).
2) O-Acetyl-L-serine + Hydrogen sulfide <=> L-Cysteine. O-Acetyl-L-serine + Hydrogen sulfide <=> L-Cysteine + Acetate (R00897, EC 2.5.1.47). Catalysed by cysteine synthase: cysK (APAC_2593).

Phosphate acetyltransferase-acetate kinase pathway, acetyl-CoA => acetate (module M00579, complete in this genome)
1) Acetyl-CoA <=> Acetyl phosphate. Acetyl-CoA + Orthophosphate <=> CoA + Acetyl phosphate (R00230, EC 2.3.1.8). Catalysed by phosphate acetyltransferase: pta (APAC_0524).
2) Acetyl phosphate <=> Acetate. ATP + Acetate <=> ADP + Acetyl phosphate (R00315, EC 2.7.2.1). Catalysed by acetate kinase: ackA (APAC_0523).

UDP-ManNAcA biosynthesis, UDP-GlcNAc => UDP-ManNAcA (module M01014, complete in this genome)
1) UDP-N-acetyl-alpha-D-glucosamine <=> UDP-N-acetyl-D-mannosamine (R00420, EC 5.1.3.14). Catalysed by UDP-N-acetylglucosamine 2-epimerase (non-hydrolysing): APAC_0706.
2) UDP-N-acetyl-D-mannosamine <=> UDP-N-acetyl-D-mannosaminouronate. UDP-N-acetyl-D-mannosamine + 2 NAD+ + H2O <=> UDP-N-acetyl-D-mannosaminouronate + 2 NADH + 2 H+ (R03317, EC 1.1.1.336). Catalysed by UDP-N-acetyl-D-mannosaminuronic acid dehydrogenase: APAC_0707.

Citrate cycle (TCA cycle, Krebs cycle) (module M00009, partly present)
1) Acetyl-CoA + Oxaloacetate <=> Citrate. Reaction R00351 (gltA, prpC), as in step 1 of module M00010.
2) Citrate <=> Isocitrate. Reaction R01325 (acnA, acnB), as in step 2 of module M00010. Then: Reaction R01900 (acnA, acnB), as in step 2 of module M00010. Alternatively: Reaction R01324 (acnA, acnB), as in step 2 of module M00010.
3) Isocitrate <=> 2-Oxoglutarate. Reaction R01899 (icd), as in step 3 of module M00010. Then: Reaction R00268 (icd), as in step 3 of module M00010. Alternatively: Reaction R00267 (icd), as in step 3 of module M00010.
4) 2-Oxoglutarate + Enzyme N6-(lipoyl)lysine => [Dihydrolipoyllysine-residue succinyltransferase] S-succinyldihydrolipoyllysine. Reaction R00621 then R03316 or R01700. No gene is listed for this step.
5) [Dihydrolipoyllysine-residue succinyltransferase] S-succinyldihydrolipoyllysine => Succinyl-CoA + Enzyme N6-(dihydrolipoyl)lysine. Reaction R02570. No gene is listed for this step.
6) Enzyme N6-(dihydrolipoyl)lysine <=> Enzyme N6-(lipoyl)lysine. Reaction R07618 (lpdA), as in step 4 of module M00307.
- Alternative to steps 4-5: 2-Oxoglutarate <=> Succinyl-CoA. 2 Reduced ferredoxin + Succinyl-CoA + CO2 + 2 H+ <=> 2 Oxidized ferredoxin + 2-Oxoglutarate + CoA (R01197, EC 1.2.7.11, 1.2.7.3). Catalysed by 2-oxoglutarate/2-oxoacid ferredoxin oxidoreductase subunit alpha: oorA; 2-oxoglutarate/2-oxoacid ferredoxin oxidoreductase subunit beta: oorB; 2-oxoglutarate ferredoxin oxidoreductase subunit delta: oorD (APAC_1693); 2-oxoglutarate ferredoxin oxidoreductase subunit gamma: oorC (APAC_1696).
7) Succinyl-CoA <=> Succinate. Reaction R00405 or R00432 or R00727 or R10343. No gene is listed for this step.
8) Succinate <=> Fumarate. Quinone + Succinate <=> Hydroquinone + Fumarate (R02164, EC 1.3.5.1). Catalysed by succinate dehydrogenase flavoprotein subunit: frdA (APAC_2193); succinate dehydrogenase iron-sulfur subunit: frdB (APAC_2194); succinate dehydrogenase subunit C: frdC (APAC_2192).
9) Fumarate <=> (S)-Malate. (S)-Malate <=> Fumarate + H2O (R01082, EC 4.2.1.2). Catalysed by fumarate hydratase, class I: fumA (APAC_2034).
10) (S)-Malate <=> Oxaloacetate. (S)-Malate + NAD+ <=> Oxaloacetate + NADH + H+ (R00342, EC 1.1.1.37). Catalysed by malate dehydrogenase: mdh (APAC_1632). Alternatively: (S)-Malate + Quinone <=> Oxaloacetate + Hydroquinone (R00361, EC 1.1.5.4). Catalysed by malate dehydrogenase (quinone): mqo (APAC_0546).

Tetrahydrofolate biosynthesis, GTP => THF (module M00126, partly present)
1) GTP <=> Formamidopyrimidine nucleoside triphosphate. Reaction R00428 (folE, APAC_2084), as in step 1 of module M00988.
2) Formamidopyrimidine nucleoside triphosphate <=> 2,5-Diaminopyrimidine nucleoside triphosphate. Reaction R05046 (folE, APAC_2084), as in step 2 of module M00988.
3) 2,5-Diaminopyrimidine nucleoside triphosphate <=> 2,5-Diamino-6-(5'-triphosphoryl-3',4'-trihydroxy-2'-oxopentyl)-amino-4-oxopyrimidine. Reaction R05048 (folE, APAC_2084), as in step 3 of module M00988.
4) 2,5-Diamino-6-(5'-triphosphoryl-3',4'-trihydroxy-2'-oxopentyl)-amino-4-oxopyrimidine <=> 7,8-Dihydroneopterin 3'-triphosphate. Reaction R04639 (folE, APAC_2084), as in step 4 of module M00988.
5) 7,8-Dihydroneopterin 3'-triphosphate <=> Dihydroneopterin phosphate. Reaction R04638. No gene is listed for this step.
6) Dihydroneopterin phosphate <=> 7,8-Dihydroneopterin. Reaction R04621. No gene is listed for this step.
7) 7,8-Dihydroneopterin <=> 6-(Hydroxymethyl)-7,8-dihydropterin. 7,8-Dihydroneopterin <=> Glycolaldehyde + 6-(Hydroxymethyl)-7,8-dihydropterin (R03504, EC 4.1.2.25). Catalysed by 7,8-dihydroneopterin aldolase/epimerase/oxygenase: folB (APAC_0295).
8) 6-(Hydroxymethyl)-7,8-dihydropterin <=> 6-Hydroxymethyl-7,8-dihydropterin diphosphate. ATP + 6-(Hydroxymethyl)-7,8-dihydropterin <=> AMP + 6-Hydroxymethyl-7,8-dihydropterin diphosphate (R03503, EC 2.7.6.3). Catalysed by 2-amino-4-hydroxy-6-hydroxymethyldihydropteridine diphosphokinase: folK (APAC_0518).
9) From the product of step 7: 6-(Hydroxymethyl)-7,8-dihydropterin <=> Dihydropteroate. 6-(Hydroxymethyl)-7,8-dihydropterin + 4-Aminobenzoate <=> Dihydropteroate + H2O (R03066, EC 2.5.1.15). Catalysed by dihydropteroate synthase: folP (APAC_1423).
